model_modified (SysBioChalmers/EnzymeConstrained_humanModels): Acylglycerides metabolism
Organism: Homo sapiens
19 reactions and 39 genes.

reaction | equation | compartment | EC | gene rule | PMID
HMR_0001 | chylomicron => chylomicron remnant + 77243 TAG-chylomicron pool | extracellular | 3.1.1.34, 3.1.1.23 | MGLL or ABHD12 or SDC1 or HSPG2 or ABHD6 or LPL or GPIHBP1 | 3942763, 1279089, 5057882, 8728311, 16200213
HMR_0002: Lipoprotein Lipase | H2O + TAG-chylomicron pool => 1,2-diacylglycerol-chylomicron pool + fatty acid-chylomicron pool | extracellular | 3.1.1.34 | LPL | -
HMR_0003: Triacylglycerol Lipase | 1,2-diacylglycerol-chylomicron pool + H2O => 1-acylglycerol-chylomicron pool + fatty acid-chylomicron pool | extracellular | 3.1.1.3 | PNPLA4 or LIPE or PNPLA3 or LIPG or AADAC or DAGLA or DAGLB or LIPC or CEL or PNLIP or PNPLA2 or LIPF or PNLIPRP1 or PNLIPRP3 or PNLIPRP2 | -
HMR_0005 | 1-acylglycerol-chylomicron pool + H2O => fatty acid-LD-TG1 pool + glycerol | cytosol | 3.1.1.23 | MGLL or ABHD12 or ABHD6 | -
HMR_0449 | FAD + sn-glycerol-3-phosphate => DHAP + FADH2 | mitochondria | 1.1.5.3 | GPD2 | 7821823, 8687421, 8163052
HMR_0668 | 1,2-diacylglycerol-LD-PI pool + H2O => 1-acylglycerol-LD-PI pool + fatty acid-LD-PI pool | cytosol | 3.1.1.3 | PNPLA4 or LIPE or PNPLA3 or LIPG or AADAC or DAGLA or DAGLB or LIPC or CEL or PNLIP or PNPLA2 or LIPF or PNLIPRP1 or PNLIPRP3 or PNLIPRP2 | 11812220, 15224187
HMR_0669 | 1,2-diacylglycerol-LD-PC pool + H2O => 1-acylglycerol-LD-PC pool + fatty acid-LD-PC pool | cytosol | 3.1.1.3 | PNPLA4 or LIPE or PNPLA3 or LIPG or AADAC or DAGLA or DAGLB or LIPC or CEL or PNLIP or PNPLA2 or LIPF or PNLIPRP1 or PNLIPRP3 or PNLIPRP2 | 11812220, 15224187
HMR_0670 | 1,2-diacylglycerol-LD-PE pool + H2O => 1-acylglycerol-LD-PE pool + fatty acid-LD-PE pool | cytosol | 3.1.1.3 | PNPLA4 or LIPE or PNPLA3 or LIPG or AADAC or DAGLA or DAGLB or LIPC or CEL or PNLIP or PNPLA2 or LIPF or PNLIPRP1 or PNLIPRP3 or PNLIPRP2 | 11812220, 15224187
HMR_0681 | 1-acylglycerol-LD-PE pool + H2O => fatty acid-LD-PE pool + glycerol | cytosol | 3.1.1.23 | MGLL or ABHD12 or ABHD6 | 15272052, 8526865, 889853, 9341166
HMR_0671 | 1,2-diacylglycerol-LD-PS pool + H2O => 1-acylglycerol-LD-PS pool + fatty acid-LD-PS pool | cytosol | 3.1.1.3 | PNPLA4 or LIPE or PNPLA3 or LIPG or AADAC or DAGLA or DAGLB or LIPC or CEL or PNLIP or PNPLA2 or LIPF or PNLIPRP1 or PNLIPRP3 or PNLIPRP2 | 11812220, 15224187
HMR_0682 | 1-acylglycerol-LD-PS pool + H2O => fatty acid-LD-PS pool + glycerol | cytosol | 3.1.1.23 | MGLL or ABHD12 or ABHD6 | 15272052, 8526865, 889853, 9341166
HMR_0672: Triacylglycerol Lipase | 1,2-diacylglycerol-LD-SM pool + H2O => 1-acylglycerol-LD-SM pool + fatty acid-LD-SM pool | cytosol | 3.1.1.3 | PNPLA4 or LIPE or PNPLA3 or LIPG or AADAC or DAGLA or DAGLB or LIPC or CEL or PNLIP or PNPLA2 or LIPF or PNLIPRP1 or PNLIPRP3 or PNLIPRP2 | 11812220, 15224187
HMR_0684 | 1-acylglycerol-LD-SM pool + H2O => fatty acid-LD-SM pool + glycerol | cytosol | 3.1.1.23 | MGLL or ABHD12 or ABHD6 | 15272052, 8526865, 889853, 9341166
HMR_7588 | acyl-CoA-LD-TG2 pool + DHAP => acylglycerone-phosphate + CoA | cytosol | 2.3.1.42 | GNPAT | -
HMR_0604 | 1,2-diacylglycerol-LD-TAG pool + ATP => ADP + H+ + phosphatidate-LD-TAG pool | cytosol | 2.7.1.107 | DGKG or DGKA or DGKD or DGKH or DGKB or DGKQ or DGKZ or DGKE or DGKI or DGKK | -
HMR_0605 | 1,2-diacylglycerol-LD-TAG pool + acyl-CoA-LD-TG3 pool => CoA + TAG-LD pool | cytosol | 2.3.1.20, 2.3.1.22 | DGAT2 or MOGAT3 or MOGAT1 or MOGAT2 or DGAT1 | 9789033
HMR_0665 | H2O + TAG-LD pool => 1,2-diacylglycerol-LD-TAG pool + fatty acid-LD-TG3 pool | cytosol | 3.1.1.3 | PNPLA4 or LIPE or PNPLA3 or LIPG or AADAC or DAGLA or DAGLB or LIPC or CEL or PNLIP or PNPLA2 or LIPF or PNLIPRP1 or PNLIPRP3 or PNLIPRP2 | 11812220, 15224187
HMR_0667 | 1,2-diacylglycerol-LD-TAG pool + H2O => 1-acylglycerol-LD-TG1 pool + fatty acid-LD-TG2 pool | cytosol | 3.1.1.3 | PNPLA4 or LIPE or PNPLA3 or LIPG or AADAC or DAGLA or DAGLB or LIPC or CEL or PNLIP or PNPLA2 or LIPF or PNLIPRP1 or PNLIPRP3 or PNLIPRP2 | 11812220, 15224187
HMR_0679 | 1-acylglycerol-LD-TG1 pool + H2O => fatty acid-LD-TG1 pool + glycerol | cytosol | 3.1.1.23 | MGLL or ABHD12 or ABHD6 | 15272052, 8526865, 889853, 9341166